Cardiolipin Biosynthesis CL(18:1(9Z)/18:1(9Z)/18:3(9Z,12Z,15Z)/20:1(13Z)) (SMP0081554, PW082570)

Organism: Arabidopsis thaliana
Category: Metabolic

Description:
Cardiolipin (CL) is an important component of the inner mitochondrial membrane, and it is essential for the optimal function of numerous enzymes that are involved in mitochondrial energy metabolism (Wikipedia). Cardiolipin biosynthesis occurs mainly in the mitochondria. All membrane-localized enzymes are coloured dark green in the image. First, dihydroxyacetone phosphate (or glycerone phosphate) from glycolysis is used by the chloroplastic enzyme glycerol-3-phosphate dehydrogenase [NAD(+)] to synthesize sn-glycerol 3-phosphate. Second, the mitochondrial enzyme glycerol-3-phosphate acyltransferase esterifies an acyl-group to the sn-1 position of sn-glycerol 3-phosphate to form 1-acyl-sn-glycerol 3-phosphate (lysophosphatidic acid or LPA). Third, the enzyme 1-acyl-sn-glycerol-3-phosphate acyltransferase converts LPA into phosphatidic acid (PA or 1,2-diacyl-sn-glycerol 3-phosphate) by esterifying an acyl-group to the sn-2 position of the glycerol backbone. PA is then transferred to the inner mitochondrial membrane to continue cardiolipin synthesis. Fourth, magnesium-dependent phosphatidate cytidylyltransferase catalyzes the conversion of PA into CDP-diacylglycerol. Fifth, CDP-diacylglycerol--glycerol-3-phosphate 3-phosphatidyltransferase synthesizes phosphatidylglycerophosphate (PGP). Sixth, phosphatidylglycerophosphatase and protein-tyrosine phosphatase dephosphorylates PGP to form phosphatidylglycerol (PG). Last, cardiolipin synthase catalyzes the synthesis of cardiolipin by transferring a phosphatidyl group from a second CDP-diacylglycerol to PG. It requires a divalent metal cation cofactor.

Steps:
1. NADH + Dihydroxyacetone phosphate + Hydrogen Ion => NAD + Glycerol 3-phosphate; catalyst: Glycerol-3-phosphate dehydrogenase [NAD(+)], chloroplastic (DHAPRD)
2. Oleoyl-CoA + Glycerol 3-phosphate => Coenzyme A + LPA(18:1(9Z)/0:0); catalyst: glycerol-3-phosphate acyltransferase 1 (GPAT1)
3. LPA(18:1(9Z)/0:0) + Oleoyl-CoA => Coenzyme A + PA(18:1(9Z)/18:1(9Z)); catalyst: 1-acyl-sn-glycerol-3-phosphate acyltransferase 3 (LPAT3)
4. Transport: PA(18:1(9Z)/18:1(9Z)) [Mitochondrial Outer Membrane] => PA(18:1(9Z)/18:1(9Z)) [Mitochondrial Inner Membrane]
5. Cytidine triphosphate + PA(18:1(9Z)/18:1(9Z)) => CDP-DG(18:1(9Z)/18:1(9Z)) + Pyrophosphate; catalyst: Phosphatidate cytidylyltransferase 1 (CDS1); EC 2.7.7.41
6. CDP-DG(18:1(9Z)/18:1(9Z)) + Glycerol 3-phosphate => Cytidine monophosphate + PGP(18:1(9Z)/18:1(9Z)); catalyst: CDP-diacylglycerol--glycerol-3-phosphate 3-phosphatidyltransferase 1, chloroplastic (PGP1); EC 2.7.8.5
7. Water + PGP(18:1(9Z)/18:1(9Z)) => PG(18:1(9Z)/18:1(9Z)) + Phosphate; catalyst: Putative dual specificity protein phosphatase DSP8 (AT2G35680)
8. PG(18:1(9Z)/18:1(9Z)) + CDP-DG(18:3(9Z,12Z,15Z)/20:1(13Z)) => Cytidine monophosphate + CL(18:1(9Z)/18:1(9Z)/18:3(9Z,12Z,15Z)/20:1(13Z)); catalyst: Cardiolipin synthase (CMP-forming), mitochondrial (CLS)

Linked pathways:
Glycolysis via Dihydroxyacetone phosphate

Proteins:
Cardiolipin synthase (CMP-forming), mitochondrial (CLS, Q93YW7); Phosphatidate cytidylyltransferase 1 (CDS1, O04928); 1-acyl-sn-glycerol-3-phosphate acyltransferase 3 (LPAT3, Q9SYC8); Putative dual specificity protein phosphatase DSP8 (AT2G35680, Q9ZQP1); glycerol-3-phosphate acyltransferase 1 (GPAT1, Q9SHJ5); CDP-diacylglycerol--glycerol-3-phosphate 3-phosphatidyltransferase 1, chloroplastic (PGP1, O80952); Glycerol-3-phosphate dehydrogenase [NAD(+)] 1, chloroplastic (DHAPRD, Q9SCX9)

Metabolites:
CDP-DG(18:1(9Z)/18:1(9Z)); CDP-DG(18:3(9Z,12Z,15Z)/20:1(13Z)); CL(18:1(9Z)/18:1(9Z)/18:3(9Z,12Z,15Z)/20:1(13Z)); Coenzyme A; Cytidine monophosphate; Cytidine triphosphate; Dihydroxyacetone phosphate; Glycerol 3-phosphate; Hydrogen Ion; LPA(18:1(9Z)/0:0); NAD; NADH; Oleoyl-CoA; PA(18:1(9Z)/18:1(9Z)); PG(18:1(9Z)/18:1(9Z)); PGP(18:1(9Z)/18:1(9Z)); Phosphate; Pyrophosphate; Water